# Metabolic pathways - Pseudomonas coronafaciens pv. oryzae (part 6 of 8)
KEGG pathway pcof01100
Organism: Pseudomonas coronafaciens pv. oryzae (Prokaryotes > Bacteria > other Gammaproteobacteria > Pseudomonas)
Genes are placed on KEGG's reference pathway by orthology. The organism may not use every step.

Further reactions
* sn-Glycerol 3-phosphate <=> 1-Acyl-sn-glycerol 3-phosphate. sn-Glycerol 3-phosphate + Acyl-CoA <=> 1-Acyl-sn-glycerol 3-phosphate + CoA (R00851, EC 2.3.1.15). Catalysed by glycerol-3-phosphate O-acyltransferase: plsB (POR16_17590).
* 1-Acyl-sn-glycerol 3-phosphate <=> Phosphatidate. Phosphatidate + CoA <=> 1-Acyl-sn-glycerol 3-phosphate + Acyl-CoA (R02241, EC 2.3.1.51). Catalysed by 1-acyl-sn-glycerol-3-phosphate acyltransferase: POR16_25450.
* 2,5-Dioxopentanoate <=> 2-Oxoglutarate. 2,5-Dioxopentanoate + NADP+ + H2O <=> 2-Oxoglutarate + NADPH + H+ (R00264, EC 1.2.1.26, 1.2.1.3). Catalysed by aldehyde dehydrogenase (NAD+): POR16_07660, POR16_15555; 2,5-dioxopentanoate dehydrogenase: POR16_14120.
* (S)-1-Pyrroline-5-carboxylate <=> L-Proline. L-Proline + NAD+ <=> (S)-1-Pyrroline-5-carboxylate + NADH + H+ (R01248, EC 1.5.1.2). Catalysed by pyrroline-5-carboxylate reductase: POR16_02070.
* 3-(Methylthio)propanoyl-CoA <=> 3-(Methylthio)acryloyl-CoA. 3-(Methylthio)propanoyl-CoA + Acceptor <=> 3-(Methylthio)acryloyl-CoA + Reduced acceptor (R11130, EC 1.3.99.41). Catalysed by 3-(methylsulfanyl)propanoyl-CoA dehydrogenase: POR16_23015, POR16_23025.
* Prephenate <=> 3-(4-Hydroxyphenyl)pyruvate. Prephenate + NAD+ <=> 3-(4-Hydroxyphenyl)pyruvate + CO2 + NADH + H+ (R01728, EC 1.3.1.12). Catalysed by cyclohexadieny/prephenate dehydrogenase / 3-phosphoshikimate 1-carboxyvinyltransferase: POR16_07065.
* Benzaldehyde <=> Benzoate. Benzaldehyde + NAD+ + H2O <=> Benzoate + NADH + H+ (R01419, EC 1.2.1.28). Catalysed by benzaldehyde dehydrogenase (NAD): POR16_12695.
* L-Arogenate <=> L-Phenylalanine. L-Arogenate <=> L-Phenylalanine + H2O + CO2 (R00691, EC 4.2.1.51, 4.2.1.91). Catalysed by cyclohexadienyl dehydratase: POR16_18505; chorismate mutase / prephenate dehydratase: pheA.
* L-Ornithine <=> Putrescine. L-Ornithine <=> Putrescine + CO2 (R00670, EC 4.1.1.17). Catalysed by ornithine decarboxylase: POR16_04055.
* UDP-N-acetyl-alpha-D-glucosamine <=> UDP-N-acetyl-D-mannosamine (R00420, EC 5.1.3.14). Catalysed by UDP-N-acetylglucosamine 2-epimerase (non-hydrolysing): POR16_19105.
* Hexadecanoic acid <=> Palmitoyl-CoA. ATP + Hexadecanoic acid + CoA <=> AMP + Palmitoyl-CoA + Diphosphate (R01280, EC 6.2.1.3). Catalysed by long-chain-fatty-acid---CoA ligase: POR16_06185, POR16_06190.
* Ubiquinone + NADH + H+ => Ubiquinol + NAD+. Ubiquinone + NADH + H+ + 4 H+ <=> Ubiquinol + NAD+ + 4 H+ (R11945, EC 7.1.1.2). Catalysed by NADH-quinone oxidoreductase subunit E: nuoE (POR16_14530); NADH-quinone oxidoreductase subunit F: nuoF (POR16_14535); NADH-quinone oxidoreductase subunit G: nuoG (POR16_14540); NADH-quinone oxidoreductase subunit H: nuoH (POR16_14545); NADH-quinone oxidoreductase subunit I: nuoI (POR16_14550); NADH-quinone oxidoreductase subunit J: nuoJ (POR16_14555); NADH-quinone oxidoreductase subunit K: nuoK (POR16_14560); NADH-quinone oxidoreductase subunit L: nuoL (POR16_14565); NADH-quinone oxidoreductase subunit M: nuoM (POR16_14570); NADH-quinone oxidoreductase subunit N: nuoN (POR16_14575); NADH-quinone oxidoreductase subunit C/D: nuoC (POR16_14525).
* D-Ribose 5-phosphate <=> 5-Phospho-alpha-D-ribose 1-diphosphate. ATP + D-Ribose 5-phosphate <=> AMP + 5-Phospho-alpha-D-ribose 1-diphosphate (R01049, EC 2.7.6.1). Catalysed by ribose-phosphate pyrophosphokinase: prs (POR16_19505).
* 2-Oxoadipate <=> Glutaryl-CoA. 2-Oxoadipate + CoA + NAD+ <=> Glutaryl-CoA + CO2 + NADH + H+ (R01933, EC 1.2.1.-). Catalysed by dihydrolipoyl dehydrogenase: lpdA; 2-oxoglutarate dehydrogenase E2 component (dihydrolipoamide succinyltransferase): odhB.
* 3-Dehydroshikimate <=> 3,4-Dihydroxybenzoate. 3-Dehydroshikimate <=> 3,4-Dihydroxybenzoate + H2O (R01627, EC 4.2.1.118). Catalysed by 3-dehydroshikimate dehydratase: POR16_10140.
* Malonyl-[acyl-carrier protein] + Hexadecanoyl-[acp] <=> 3-Oxostearoyl-[acp]. Hexadecanoyl-[acp] + Malonyl-[acyl-carrier protein] <=> 3-Oxostearoyl-[acp] + Acyl-carrier protein + CO2 (R07762, EC 2.3.1.179, 2.3.1.41). Catalysed by 3-oxoacyl-[acyl-carrier-protein] synthase I: POR16_01800, fabB; 3-oxoacyl-[acyl-carrier-protein] synthase II: POR16_01785, fabF.
* 3-Oxostearoyl-[acp] <=> (3R)-3-Hydroxyoctadecanoyl-[acyl-carrier protein]. 3-Oxostearoyl-[acp] + NADPH + H+ <=> (3R)-3-Hydroxyoctadecanoyl-[acyl-carrier protein] + NADP+ (R07763, EC 1.1.1.100). Catalysed by 3-oxoacyl-[acyl-carrier protein] reductase: fabG, POR16_05015, POR16_08565, POR16_21455.
* (3R)-3-Hydroxyoctadecanoyl-[acyl-carrier protein] <=> (2E)-Octadecenoyl-[acp]. (3R)-3-Hydroxyoctadecanoyl-[acyl-carrier protein] <=> (2E)-Octadecenoyl-[acp] + H2O (R07764, EC 2.3.1.-, 4.2.1.-). Catalysed by 3-hydroxyacyl-[acyl-carrier-protein] dehydratase: fabZ.
* (2E)-Octadecenoyl-[acp] <=> Octadecanoyl-[acyl-carrier protein]. (2E)-Octadecenoyl-[acp] + NADH + H+ <=> Octadecanoyl-[acyl-carrier protein] + NAD+ (R07765, EC 1.3.1.9). Catalysed by enoyl-[acyl-carrier protein] reductase I: POR16_15955.
* Retinol <=> Retinal. Retinol + NAD+ <=> Retinal + NADH + H+ (R02124, EC 1.1.1.1). Catalysed by S-(hydroxymethyl)glutathione dehydrogenase / alcohol dehydrogenase: POR16_17395.
* CoA <=> Acyl-carrier protein. CoA + Apo-[acyl-carrier protein] <=> Adenosine 3',5'-bisphosphate + Acyl-carrier protein (R01625, EC 2.7.8.7). Catalysed by enterobactin synthetase component D / holo-[acyl-carrier protein] synthase: POR16_06700.
* Acyl-carrier protein <=> Pantetheine 4'-phosphate. Acyl-carrier protein + H2O <=> Pantetheine 4'-phosphate + Apo-[acyl-carrier protein] (R01623, EC 3.1.4.14). Catalysed by acyl carrier protein phosphodiesterase: POR16_05145.
* Pantetheine 4'-phosphate <=> Dephospho-CoA. Dephospho-CoA + H2O <=> Pantetheine 4'-phosphate + AMP (R03036, EC 3.6.1.9). Catalysed by nucleoside triphosphate diphosphatase: mazG (POR16_06800).
* (S)-3-Hydroxybutanoyl-CoA <=> (R)-3-Hydroxybutanoyl-CoA (R03276, EC 5.1.2.3). Catalysed by 3-hydroxyacyl-CoA dehydrogenase / enoyl-CoA hydratase / 3-hydroxybutyryl-CoA epimerase / enoyl-CoA isomerase: fadB.
* 3-Oxopropanoate <=> beta-Alanine. L-Alanine + 3-Oxopropanoate <=> Pyruvate + beta-Alanine (R00907, EC 2.6.1.18). Catalysed by beta-alanine--pyruvate transaminase: POR16_21285.
* 3-Oxopropanoate <=> beta-Alanine. beta-Alanine + 2-Oxoglutarate <=> 3-Oxopropanoate + L-Glutamate (R00908, EC 2.6.1.19). Catalysed by 4-aminobutyrate aminotransferase / (S)-3-amino-2-methylpropionate transaminase / 5-aminovalerate transaminase: gabT.
* Propanoyl-CoA <=> Propanoyl phosphate. Propanoyl-CoA + Orthophosphate <=> Propanoyl phosphate + CoA (R00921, EC 2.3.1.8). Catalysed by phosphate acetyltransferase: POR16_19245.
* Propanoyl-CoA <=> 2-Methylacetoacetyl-CoA. Propanoyl-CoA + Acetyl-CoA <=> CoA + 2-Methylacetoacetyl-CoA (R00927, EC 2.3.1.16). Catalysed by acetyl-CoA acyltransferase: fadA.
* 2,5-Dichloro-4-oxohex-2-enedioate <=> 2,5-Dichloro-carboxymethylenebut-2-en-4-olide. 2,5-Dichloro-carboxymethylenebut-2-en-4-olide + H2O <=> 2,5-Dichloro-4-oxohex-2-enedioate (R06835, EC 3.1.1.45). Catalysed by carboxymethylenebutenolidase: POR16_12065.
* Fumarate <=> L-Aspartate. L-Aspartate <=> Fumarate + Ammonia (R00490, EC 4.3.1.1). Catalysed by aspartate ammonia-lyase: aspA (POR16_24860).
* L-Glutamate <=> L-Glutamine. L-Glutamine + H2O <=> L-Glutamate + Ammonia (R00256, EC 3.5.1.2, 6.3.5.5). Catalysed by glutaminase: glsB (POR16_10755); carbamoyl-phosphate synthase large subunit: carB; carbamoyl-phosphate synthase small subunit: carA.
* 2-Oxoglutaramate <=> 2-Oxoglutarate. 2-Oxoglutaramate + H2O <=> 2-Oxoglutarate + Ammonia (R00269, EC 3.5.1.3). Catalysed by omega-amidase: POR16_17965.
* L-Glutamate <=> D-Glutamate (R00260, EC 5.1.1.3). Catalysed by glutamate racemase: POR16_19460.
* 2-Oxoglutarate <=> L-Glutamate. 2 L-Glutamate + NADP+ <=> L-Glutamine + 2-Oxoglutarate + NADPH + H+ (R00114, EC 1.4.1.13). Catalysed by glutamate synthase (NADPH) large chain: gltB; glutamate synthase (NADPH) small chain: POR16_01745.
* L-Glutamate <=> (S)-1-Pyrroline-5-carboxylate. (S)-1-Pyrroline-5-carboxylate + NAD+ + 2 H2O <=> L-Glutamate + NADH + H+ (R00707, EC 1.2.1.88). Catalysed by RHH-type transcriptional regulator, proline utilization regulon repressor / proline dehydrogenase / delta 1-pyrroline-5-carboxylate dehydrogenase: putA.
* 2-Oxoglutarate <=> L-Glutamate. L-Glutamate + NAD+ + H2O <=> 2-Oxoglutarate + Ammonia + NADH + H+ (R00243, EC 1.4.1.2). Catalysed by glutamate dehydrogenase: POR16_16135.
* L-erythro-4-Hydroxyglutamate <=> L-1-Pyrroline-3-hydroxy-5-carboxylate. L-1-Pyrroline-3-hydroxy-5-carboxylate + NAD+ + 2 H2O <=> L-erythro-4-Hydroxyglutamate + NADH + H+ (R04444, EC 1.2.1.88). Catalysed by RHH-type transcriptional regulator, proline utilization regulon repressor / proline dehydrogenase / delta 1-pyrroline-5-carboxylate dehydrogenase: putA.
* L-erythro-4-Hydroxyglutamate <=> L-1-Pyrroline-3-hydroxy-5-carboxylate. L-1-Pyrroline-3-hydroxy-5-carboxylate + NADP+ + 2 H2O <=> L-erythro-4-Hydroxyglutamate + NADPH + H+ (R04445, EC 1.2.1.88). Catalysed by RHH-type transcriptional regulator, proline utilization regulon repressor / proline dehydrogenase / delta 1-pyrroline-5-carboxylate dehydrogenase: putA.
* L-erythro-4-Hydroxyglutamate <=> L-4-Hydroxyglutamate semialdehyde. L-erythro-4-Hydroxyglutamate + NADH + H+ <=> L-4-Hydroxyglutamate semialdehyde + NAD+ + H2O (R05051, EC 1.2.1.88). Catalysed by RHH-type transcriptional regulator, proline utilization regulon repressor / proline dehydrogenase / delta 1-pyrroline-5-carboxylate dehydrogenase: putA.
* Glyoxylate <=> Glycolate. Glycolate + Acceptor <=> Glyoxylate + Reduced acceptor (R00476, EC 1.1.99.14). Catalysed by glycolate dehydrogenase FAD-linked subunit: glcD; glycolate dehydrogenase FAD-binding subunit: glcE; glycolate dehydrogenase iron-sulfur subunit: glcF.
* Pyridoxine <=> Pyridoxine phosphate. ATP + Pyridoxine <=> ADP + Pyridoxine phosphate (R01909, EC 2.7.1.35). Catalysed by pyridoxine kinase: pdxY (POR16_24965).
* Glycine <=> L-Threonine. L-Threonine <=> Glycine + Acetaldehyde (R00751, EC 4.1.2.48). Catalysed by threonine aldolase: ltaE (POR16_07470), POR16_23445.
* Oxaloacetate <=> Pyruvate. Oxaloacetate <=> Pyruvate + CO2 (R00217, EC 4.1.1.112). Catalysed by oxaloacetate decarboxylase: POR16_17955.
* Acetate <=> Acetyl adenylate. ATP + Acetate <=> Diphosphate + Acetyl adenylate (R00316, EC 6.2.1.1). Catalysed by acetyl-CoA synthetase: acs.
* Acetyl adenylate <=> Acetyl-CoA. Acetyl adenylate + CoA <=> AMP + Acetyl-CoA (R00236, EC 6.2.1.1). Catalysed by acetyl-CoA synthetase: acs.
* Acetaldehyde <=> Acetate. Acetaldehyde + NAD+ + H2O <=> Acetate + NADH + H+ (R00710, EC 1.2.1.3). Catalysed by aldehyde dehydrogenase (NAD+): POR16_07660, POR16_15555.
* Acetaldehyde <=> Acetate. Acetaldehyde + NADP+ + H2O <=> Acetate + NADPH + H+ (R00711, EC 1.2.1.-). Catalysed by aldehyde dehydrogenase: POR16_21530.
* Methylphosphonate <=> alpha-D-Ribose 1-methylphosphonate 5-triphosphate. ATP + Methylphosphonate <=> alpha-D-Ribose 1-methylphosphonate 5-triphosphate + Adenine (R10185, EC 2.7.8.37). Catalysed by alpha-D-ribose 1-methylphosphonate 5-triphosphate synthase subunit PhnL: phnL (POR16_10635); alpha-D-ribose 1-methylphosphonate 5-triphosphate synthase subunit PhnI: POR16_10620; alpha-D-ribose 1-methylphosphonate 5-triphosphate synthase subunit PhnH: phnH (POR16_10615); alpha-D-ribose 1-methylphosphonate 5-triphosphate synthase subunit PhnG: phnG (POR16_10610).
* alpha-D-Ribose 1-methylphosphonate 5-triphosphate <=> alpha-D-Ribose 1-methylphosphonate 5-phosphate. alpha-D-Ribose 1-methylphosphonate 5-triphosphate + H2O <=> alpha-D-Ribose 1-methylphosphonate 5-phosphate + Diphosphate (R10186, EC 3.6.1.63). Catalysed by alpha-D-ribose 1-methylphosphonate 5-triphosphate diphosphatase: POR16_10640.
* alpha-D-Ribose 1-methylphosphonate 5-phosphate <=> alpha-D-Ribose 1,2-cyclic phosphate 5-phosphate. alpha-D-Ribose 1-methylphosphonate 5-phosphate + S-Adenosyl-L-methionine + Reduced acceptor <=> alpha-D-Ribose 1,2-cyclic phosphate 5-phosphate + Methane + L-Methionine + 5'-Deoxyadenosine + Acceptor (R10204, EC 4.7.1.1). Catalysed by alpha-D-ribose 1-methylphosphonate 5-phosphate C-P lyase: POR16_10625.
* alpha-D-Ribose 1,2-cyclic phosphate 5-phosphate <=> D-Ribose 1,5-bisphosphate. alpha-D-Ribose 1,2-cyclic phosphate 5-phosphate + H2O <=> D-Ribose 1,5-bisphosphate (R10205, EC 3.1.4.55). Catalysed by phosphoribosyl 1,2-cyclic phosphate phosphodiesterase: phnP (POR16_10650).
* D-Ribose 1,5-bisphosphate <=> 5-Phospho-alpha-D-ribose 1-diphosphate. D-Ribose 1,5-bisphosphate + ATP <=> 5-Phospho-alpha-D-ribose 1-diphosphate + ADP (R06836, EC 2.7.4.23). Catalysed by ribose 1,5-bisphosphokinase: phnN (POR16_10645).
* Pyruvate <=> Acetyl-CoA. Pyruvate + CoA + NAD+ <=> Acetyl-CoA + CO2 + NADH + H+ (R00209, EC 1.2.1.104). Catalysed by pyruvate dehydrogenase E1 component: aceE (POR16_02280); dihydrolipoyl dehydrogenase: lpdA; pyruvate dehydrogenase E2 component (dihydrolipoyllysine-residue acetyltransferase): aceF (POR16_02275).
* Pyruvate <=> L-Cysteine. L-Cysteine + H2O <=> Hydrogen sulfide + Pyruvate + Ammonia (R00782, EC 4.4.1.13). Catalysed by cysteine-S-conjugate beta-lyase: metC.
* L-Cystine <=> Thiocysteine. L-Cystine + H2O <=> Pyruvate + Ammonia + Thiocysteine (R02408, EC 4.4.1.13). Catalysed by cysteine-S-conjugate beta-lyase: metC.
* D-Alanine <=> D-Alanyl-D-alanine. ATP + 2 D-Alanine <=> ADP + Orthophosphate + D-Alanyl-D-alanine (R01150, EC 6.3.2.4). Catalysed by D-alanine-D-alanine ligase: POR16_04860, ddlA (POR16_05735).
* Pyruvate <=> Mercaptopyruvate. Mercaptopyruvate + Thioredoxin <=> Hydrogen sulfide + Pyruvate + Thioredoxin disulfide (R03105, EC 2.8.1.2). Catalysed by thiosulfate/3-mercaptopyruvate sulfurtransferase: POR16_23395.
* D-Cysteine <=> Pyruvate. D-Cysteine + H2O <=> Hydrogen sulfide + Ammonia + Pyruvate (R01874, EC 4.4.1.15). Catalysed by D-cysteine desulfhydrase: POR16_01485.
* Pyruvate <=> Acetate. Pyruvate + Ubiquinone + H2O <=> Acetate + Ubiquinol + CO2 (R03145, EC 1.2.5.1). Catalysed by pyruvate dehydrogenase (quinone): poxB (POR16_10880).
* L-Cysteine + [Enzyme]-cysteine <=> [Enzyme]-S-sulfanylcysteine. [Enzyme]-cysteine + L-Cysteine <=> [Enzyme]-S-sulfanylcysteine + L-Alanine (R07460, EC 2.8.1.7). Catalysed by cysteine desulfurase: POR16_00645, POR16_18050.
* Phosphoenolpyruvate <=> Pyruvate. Nucleoside triphosphate + Pyruvate <=> NDP + Phosphoenolpyruvate (R02320, EC 2.7.1.40). Catalysed by pyruvate kinase: pyk.
* Oxaloacetate <=> L-Aspartate. L-Aspartate + H2O + Oxygen <=> Oxaloacetate + Ammonia + Hydrogen peroxide (R00357, EC 1.4.3.16). Catalysed by L-aspartate oxidase: nadB.
* 2-Oxoglutarate <=> Succinyl-CoA. 2-Oxoglutarate + CoA + NAD+ <=> Succinyl-CoA + CO2 + NADH + H+ (R08549, EC 1.2.1.105). Catalysed by 2-oxoglutarate dehydrogenase E1 component: POR16_09165; dihydrolipoyl dehydrogenase: lpdA; 2-oxoglutarate dehydrogenase E2 component (dihydrolipoamide succinyltransferase): odhB.
* D-Glutamate <=> D-Glutamine. D-Glutamine + H2O <=> D-Glutamate + Ammonia (R01579, EC 3.5.1.2). Catalysed by glutaminase: glsB.
* 5'-Methylthioadenosine <=> 5'-S-Methyl-5'-thioinosine. 5'-Methylthioadenosine + H2O <=> 5'-S-Methyl-5'-thioinosine + Ammonia (R09660, EC 3.5.4.31). Catalysed by 5-methylthioadenosine/S-adenosylhomocysteine deaminase: POR16_07040.
* 5'-S-Methyl-5'-thioinosine <=> S-Methyl-5-thio-D-ribose 1-phosphate. 5'-S-Methyl-5'-thioinosine + Orthophosphate <=> Hypoxanthine + S-Methyl-5-thio-D-ribose 1-phosphate (R09668, EC 2.4.2.44). Catalysed by 5'-methylthioinosine phosphorylase: POR16_14955.
* 2-Methylpropanoyl-CoA <=> 2-Methylprop-2-enoyl-CoA. 2-Methylpropanoyl-CoA + Acceptor <=> 2-Methylprop-2-enoyl-CoA + Reduced acceptor (R02661, EC 1.3.8.7). Catalysed by acyl-CoA dehydrogenase: POR16_11770.
* 2-Methylprop-2-enoyl-CoA <=> (S)-3-Hydroxyisobutyryl-CoA. 2-Methylprop-2-enoyl-CoA + H2O <=> (S)-3-Hydroxyisobutyryl-CoA (R04224, EC 4.2.1.17). Catalysed by enoyl-CoA hydratase: POR16_13580; 3-hydroxyacyl-CoA dehydrogenase / enoyl-CoA hydratase / 3-hydroxybutyryl-CoA epimerase / enoyl-CoA isomerase: fadB.
* (S)-3-Hydroxyisobutyrate <=> (S)-Methylmalonate semialdehyde. (S)-3-Hydroxyisobutyrate + NAD+ <=> (S)-Methylmalonate semialdehyde + NADH + H+ (R05066, EC 1.1.1.31). Catalysed by 3-hydroxyisobutyrate dehydrogenase: POR16_07655, mmsB (POR16_21195).
* (S)-Methylmalonate semialdehyde <=> Propanoyl-CoA. (S)-Methylmalonate semialdehyde + CoA + NAD+ <=> Propanoyl-CoA + CO2 + NADH + H+ (R00935, EC 1.2.1.27). Catalysed by malonate-semialdehyde dehydrogenase (acetylating) / methylmalonate-semialdehyde dehydrogenase: mmsA.
* (S)-Methylmalonate semialdehyde <=> Methylmalonate. (S)-Methylmalonate semialdehyde + NAD+ + H2O <=> Methylmalonate + NADH + H+ (R03869, EC 1.2.1.3). Catalysed by aldehyde dehydrogenase (NAD+): POR16_07660, POR16_15555.
* (S)-Methylmalonate semialdehyde <=> L-3-Aminoisobutanoate. L-Alanine + (S)-Methylmalonate semialdehyde <=> Pyruvate + L-3-Aminoisobutanoate (R04187, EC 2.6.1.18). Catalysed by beta-alanine--pyruvate transaminase: POR16_21285.
* (S)-Methylmalonate semialdehyde <=> L-3-Aminoisobutanoate. L-3-Aminoisobutanoate + 2-Oxoglutarate <=> (S)-Methylmalonate semialdehyde + L-Glutamate (R04188, EC 2.6.1.22). Catalysed by 4-aminobutyrate aminotransferase / (S)-3-amino-2-methylpropionate transaminase / 5-aminovalerate transaminase: gabT.
* D-Phenylalanine <=> Phenylpyruvate. D-Phenylalanine + H2O + Quinone <=> Phenylpyruvate + Ammonia + Hydroquinone (R01374, EC 1.4.5.1). Catalysed by D-amino-acid dehydrogenase: POR16_00065.
* Phenylpyruvate <=> 2-Hydroxyphenylacetate. Phenylpyruvate + Oxygen <=> 2-Hydroxyphenylacetate + CO2 (R01372, EC 1.13.11.27). Catalysed by 4-hydroxyphenylpyruvate dioxygenase: hppD.
* 2-Phenylacetamide <=> Phenylacetic acid. 2-Phenylacetamide + H2O <=> Phenylacetic acid + Ammonia (R02540, EC 3.5.1.4). Catalysed by amidase: POR16_03945, POR16_10655.
* L-Phenylalanine <=> N-Acetyl-L-phenylalanine. Acetyl-CoA + L-Phenylalanine <=> CoA + N-Acetyl-L-phenylalanine (R00693, EC 2.3.1.53). Catalysed by L-phenylalanine/L-methionine N-acetyltransferase: POR16_11125, POR16_19745.
* L-Phenylalanine <=> 2-Phenylacetamide. L-Phenylalanine + Oxygen <=> 2-Phenylacetamide + CO2 (R00698, EC 1.11.1.21). Catalysed by catalase-peroxidase: katG (POR16_04225).
* L-Phenylalanine <=> L-Tyrosine. Tetrahydrobiopterin + L-Phenylalanine + Oxygen <=> Dihydrobiopterin + L-Tyrosine + H2O (R01795, EC 1.14.16.1). Catalysed by phenylalanine-4-hydroxylase: POR16_07380.
* Mandelonitrile <=> Prunasin. Prunasin + H2O <=> Mandelonitrile + D-Glucose (R02558, EC 3.2.1.21). Catalysed by beta-glucosidase: bglX (POR16_05370), POR16_13610, POR16_14100, POR16_15815.
* Prunasin <=> Amygdalin. Prunasin + D-Glucose <=> Amygdalin + H2O (R02985, EC 3.2.1.21). Catalysed by beta-glucosidase: bglX, POR16_13610, POR16_14100, POR16_15815.
* Quercetin <=> Isoquercitrin. Isoquercitrin + H2O <=> Quercetin + beta-D-Glucose (R13065, EC 3.2.1.21). Catalysed by beta-glucosidase: bglX, POR16_13610, POR16_14100, POR16_15815.
* Feruloyl-CoA <=> 4-Hydroxy-3-methoxyphenyl-beta-hydroxypropanoyl-CoA. Feruloyl-CoA + H2O <=> 4-Hydroxy-3-methoxyphenyl-beta-hydroxypropanoyl-CoA (R05772, EC 4.1.2.61). Catalysed by feruloyl-CoA hydratase/lyase: POR16_12665.
* 4-Hydroxy-3-methoxyphenyl-beta-hydroxypropanoyl-CoA <=> 4-Hydroxy-3-methoxy-benzaldehyde. 4-Hydroxy-3-methoxyphenyl-beta-hydroxypropanoyl-CoA <=> 4-Hydroxy-3-methoxy-benzaldehyde + Acetyl-CoA (R05773, EC 4.1.2.61). Catalysed by feruloyl-CoA hydratase/lyase: POR16_12665.
* 4-Hydroxy-3-methoxy-benzaldehyde <=> Vanillate. 4-Hydroxy-3-methoxy-benzaldehyde + NAD+ + H2O <=> Vanillate + NADH + H+ (R05699, EC 1.2.1.67). Catalysed by vanillin dehydrogenase: POR16_12660.
* Ferulate <=> Feruloyl-CoA. Ferulate + CoA + ATP <=> Feruloyl-CoA + Products of ATP breakdown (R05744, EC 6.2.1.34). Catalysed by trans-feruloyl-CoA synthase: POR16_12655.
* 4-Coumaryl alcohol <=> p-Hydroxyphenyl lignin (R04007, EC 1.11.1.21). Catalysed by catalase-peroxidase: katG.
* Coniferyl alcohol <=> Guaiacyl lignin (R02596, EC 1.11.1.21). Catalysed by catalase-peroxidase: katG.
* Sinapyl alcohol <=> Syringyl lignin (R03919, EC 1.11.1.21). Catalysed by catalase-peroxidase: katG.
* Itaconate <=> Itaconyl-CoA. ATP + Itaconate + CoA <=> ADP + Orthophosphate + Itaconyl-CoA (R02404, EC 6.2.1.5). Catalysed by succinyl-CoA synthetase alpha subunit: sucD; succinyl-CoA synthetase beta subunit: sucC.
* 2-Deoxy-5-keto-D-gluconic acid 6-phosphate <=> 2-Deoxy-5-keto-D-gluconic acid. 2-Deoxy-5-keto-D-gluconic acid + ATP <=> 2-Deoxy-5-keto-D-gluconic acid 6-phosphate + ADP (R05661, EC 2.7.1.92). Catalysed by 5-dehydro-2-deoxygluconokinase: iolC (POR16_14925).
* GTP <=> GMP. GTP + H2O <=> GMP + Diphosphate (R00426, EC 3.6.1.9). Catalysed by nucleoside triphosphate diphosphatase: mazG.
* GTP <=> Guanosine 3'-diphosphate 5'-triphosphate. ATP + GTP <=> AMP + Guanosine 3'-diphosphate 5'-triphosphate (R00429, EC 2.7.6.5). Catalysed by GTP pyrophosphokinase: relA (POR16_06795); GTP diphosphokinase / guanosine-3',5'-bis(diphosphate) 3'-diphosphatase: spoT (POR16_00205).
* Guanosine 3'-diphosphate 5'-triphosphate <=> Guanosine 3',5'-bis(diphosphate). Guanosine 3'-diphosphate 5'-triphosphate + H2O <=> Guanosine 3',5'-bis(diphosphate) + Orthophosphate (R03409, EC 3.6.1.11, 3.6.1.40). Catalysed by exopolyphosphatase / guanosine-5'-triphosphate,3'-diphosphate pyrophosphatase: ppx (POR16_01135).
* Guanosine 3',5'-bis(diphosphate) <=> GDP. Guanosine 3',5'-bis(diphosphate) + H2O <=> GDP + Diphosphate (R00336, EC 3.1.7.2). Catalysed by GTP diphosphokinase / guanosine-3',5'-bis(diphosphate) 3'-diphosphatase: spoT.
* GDP <=> GTP. GTP + Pyruvate <=> GDP + Phosphoenolpyruvate (R00430, EC 2.7.1.40). Catalysed by pyruvate kinase: pyk.
* GTP <=> 3',5'-Cyclic GMP. GTP <=> 3',5'-Cyclic GMP + Diphosphate (R00434, EC 4.6.1.1). Catalysed by adenylate cyclase, class 1: POR16_00425.
* Guanine <=> GMP. GMP + Diphosphate <=> Guanine + 5-Phospho-alpha-D-ribose 1-diphosphate (R01229, EC 2.4.2.22, 2.4.2.8). Catalysed by hypoxanthine phosphoribosyltransferase: POR16_19370; xanthine phosphoribosyltransferase: POR16_00010.
* Xanthine <=> Xanthosine 5'-phosphate. Xanthosine 5'-phosphate + Diphosphate <=> Xanthine + 5-Phospho-alpha-D-ribose 1-diphosphate (R02142, EC 2.4.2.22, 2.4.2.8). Catalysed by hypoxanthine phosphoribosyltransferase: POR16_19370; xanthine phosphoribosyltransferase: POR16_00010.
* Xanthosine 5'-phosphate <=> Xanthosine. Xanthosine 5'-phosphate + H2O <=> Xanthosine + Orthophosphate (R02719, EC 3.1.3.5). Catalysed by 5'-nucleotidase: POR16_09495; 5'/3'-nucleotidase: surE.
* Xanthosine <=> Xanthine. Xanthosine + Orthophosphate <=> Xanthine + alpha-D-Ribose 1-phosphate (R02297, EC 2.4.2.1). Catalysed by purine/pyrimidine-nucleoside phosphorylase: POR16_08305.
* dGTP <=> dGMP. dGTP + H2O <=> dGMP + Diphosphate (R01855, EC 3.6.1.-). Catalysed by XTP/dITP diphosphohydrolase: rdgB (POR16_02050), POR16_25240.
* dGTP <=> Deoxyguanosine. dGTP + H2O <=> Deoxyguanosine + Triphosphate (R01856, EC 3.1.5.1). Catalysed by dGTPase: POR16_10060.
* Deoxyguanosine <=> dGMP. dGMP + H2O <=> Deoxyguanosine + Orthophosphate (R01968, EC 3.1.3.5). Catalysed by 5'-nucleotidase: POR16_09495; 5'/3'-nucleotidase: surE.
* Dihydrofolate <=> Folate. Dihydrofolate + NAD+ <=> Folate + NADH + H+ (R02235, EC 1.5.1.3). Catalysed by dihydrofolate reductase: POR16_23320.
* Folate <=> Tetrahydrofolate. Tetrahydrofolate + 2 NAD+ <=> Folate + 2 NADH + 2 H+ (R00937, EC 1.5.1.3). Catalysed by dihydrofolate reductase: POR16_23320.
* Tetrahydrofolate <=> 10-Formyltetrahydrofolate. 10-Formyltetrahydrofolate + H2O <=> Formate + Tetrahydrofolate (R00944, EC 3.5.1.10). Catalysed by formyltetrahydrofolate deformylase: purU (POR16_05250), purU (POR16_23230).
* Folinic acid <=> 5,10-Methenyltetrahydrofolate. ATP + Folinic acid + H+ <=> ADP + Orthophosphate + 5,10-Methenyltetrahydrofolate (R02301, EC 6.3.3.2). Catalysed by 5-formyltetrahydrofolate cyclo-ligase: POR16_01245.
* Tetrahydrofolate <=> 10-Formyltetrahydrofolate. L-Methionyl-tRNA + 10-Formyltetrahydrofolate <=> Tetrahydrofolate + N-Formylmethionyl-tRNA (R03940, EC 2.1.2.9). Catalysed by methionyl-tRNA formyltransferase: POR16_25495.
* Tetrahydrofolate <=> 5,10-Methenyltetrahydrofolate. 5'-Phosphoribosylglycinamide + 5,10-Methenyltetrahydrofolate + H2O <=> 5'-Phosphoribosyl-N-formylglycinamide + Tetrahydrofolate (R04326, EC 2.1.2.2). Catalysed by phosphoribosylglycinamide formyltransferase 1: purN.
* Folate <=> Tetrahydrofolate. Tetrahydrofolate + 2 NADP+ <=> Folate + 2 NADPH + 2 H+ (R00940, EC 1.5.1.3). Catalysed by dihydrofolate reductase: POR16_23320.
* Dihydrofolate <=> Folate. Dihydrofolate + NADP+ <=> Folate + NADPH + H+ (R02236, EC 1.5.1.3). Catalysed by dihydrofolate reductase: POR16_23320.
* Thiosulfate <=> Sulfite. Thiosulfate + Cyanide ion <=> Sulfite + Thiocyanate (R01931, EC 2.8.1.1). Catalysed by thiosulfate/3-mercaptopyruvate sulfurtransferase: POR16_23395; thiosulfate sulfurtransferase: glpE (POR16_22760).
* P1,P4-Bis(5'-adenosyl)tetraphosphate <=> ADP. P1,P4-Bis(5'-adenosyl)tetraphosphate + H2O <=> 2 ADP (R00125, EC 3.6.1.41). Catalysed by bis(5'-nucleosyl)-tetraphosphatase (symmetrical): POR16_22755.
* AMP <=> Adenine. AMP + H2O <=> Adenine + D-Ribose 5-phosphate (R00182, EC 3.2.2.4). Catalysed by AMP nucleosidase: amn (POR16_03330); pyrimidine/purine-5'-nucleotide nucleosidase: POR16_07805.
* Adenosine <=> Adenine. Adenosine + Orthophosphate <=> Adenine + alpha-D-Ribose 1-phosphate (R01561, EC 2.4.2.1). Catalysed by purine-nucleoside/S-methyl-5'-thioadenosine phosphorylase / adenosine deaminase: pgeF; purine/pyrimidine-nucleoside phosphorylase: POR16_08305.
* AMP <=> Adenine. AMP + Diphosphate <=> Adenine + 5-Phospho-alpha-D-ribose 1-diphosphate (R00190, EC 2.4.2.7). Catalysed by adenine phosphoribosyltransferase: POR16_08170.
* ATP <=> AMP. ATP + H2O <=> AMP + Diphosphate (R00087, EC 3.6.1.9). Catalysed by nucleoside triphosphate diphosphatase: mazG.
* ATP <=> 3',5'-Cyclic AMP. ATP <=> 3',5'-Cyclic AMP + Diphosphate (R00089, EC 4.6.1.1). Catalysed by adenylate cyclase, class 1: POR16_00425.
* 3',5'-Cyclic AMP <=> AMP. 3',5'-Cyclic AMP + H2O <=> AMP (R00191, EC 3.1.4.53). Catalysed by 3',5'-cyclic-AMP phosphodiesterase: cpdA (POR16_02455), POR16_23075.
* dATP <=> dADP. dATP + Pyruvate <=> dADP + Phosphoenolpyruvate (R01138, EC 2.7.1.40). Catalysed by pyruvate kinase: pyk.
* dADP <=> dAMP. ATP + dAMP <=> ADP + dADP (R01547, EC 2.7.4.3). Catalysed by adenylate kinase: POR16_17635.
* dAMP <=> Deoxyadenosine. dAMP + H2O <=> Deoxyadenosine + Orthophosphate (R02088, EC 3.1.3.5). Catalysed by 5'-nucleotidase: POR16_09495; 5'/3'-nucleotidase: surE.
* Deoxyadenosine <=> Deoxyinosine. Deoxyadenosine + H2O <=> Deoxyinosine + Ammonia (R02556, EC 3.5.4.4). Catalysed by adenosine deaminase: POR16_25245.
* Dimethyl sulfone <=> Methanesulfonic acid. Dimethyl sulfone + 2 Reduced FMN + 2 Oxygen <=> Methanesulfonic acid + Formaldehyde + 2 FMN + 2 H2O (R10203, EC 1.14.14.35). Catalysed by dimethylsulfone monooxygenase: sfnG (POR16_10720).
* Methanesulfonic acid <=> Sulfite. Methanesulfonic acid + Reduced FMN + Oxygen <=> FMN + Sulfite + H2O + Formaldehyde (R10206, EC 1.14.14.34, 1.14.14.5). Catalysed by FMN reductase: ssuE (POR16_14715); alkanesulfonate monooxygenase: ssuD (POR16_14790).
* L-Methionine <=> L-Methionine S-oxide. L-Methionine + Thioredoxin disulfide + H2O <=> L-Methionine S-oxide + Thioredoxin (R02025, EC 1.8.4.14). Catalysed by L-methionine (R)-S-oxide reductase: POR16_07235.
* Cob(I)yrinate a,c diamide <=> Adenosyl cobyrinate a,c diamide. Cob(I)yrinate a,c diamide + ATP <=> Adenosyl cobyrinate a,c diamide + Triphosphate (R05220, EC 2.5.1.17). Catalysed by cob(I)alamin adenosyltransferase: POR16_04915; cob(I)alamin adenosyltransferase: cobO.
* 1-(5'-Phosphoribosyl)-5-amino-4-imidazolecarboxamide <=> 5-Amino-4-imidazolecarboxyamide. 1-(5'-Phosphoribosyl)-5-amino-4-imidazolecarboxamide + Diphosphate <=> 5-Amino-4-imidazolecarboxyamide + 5-Phospho-alpha-D-ribose 1-diphosphate (R04378, EC 2.4.2.7). Catalysed by adenine phosphoribosyltransferase: POR16_08170.
* Hypoxanthine <=> Adenine. Adenine + H2O <=> Hypoxanthine + Ammonia (R01244, EC 3.5.4.2). Catalysed by adenine deaminase: POR16_21375.
* IMP <=> Hypoxanthine. IMP + Diphosphate <=> Hypoxanthine + 5-Phospho-alpha-D-ribose 1-diphosphate (R01132, EC 2.4.2.8). Catalysed by hypoxanthine phosphoribosyltransferase: POR16_19370.
* Dimethylallyl diphosphate <=> tRNA containing 6-isopentenyladenosine. Dimethylallyl diphosphate + tRNA adenine <=> Diphosphate + tRNA containing 6-isopentenyladenosine (R01122, EC 2.5.1.75). Catalysed by tRNA dimethylallyltransferase: miaA (POR16_02570).
* 3-Methyl-2-oxobutanoic acid <=> L-Valine. L-Valine + Pyruvate <=> 3-Methyl-2-oxobutanoic acid + L-Alanine (R01215, EC 2.6.1.66). Catalysed by alanine-synthesizing transaminase: POR16_07210.
* alpha-D-Glucose <=> D-Fructose (R00878, EC 5.3.1.5). Catalysed by xylose isomerase: xylA (POR16_12955).
* D-Fructose <=> D-Fructose 6-phosphate. ATP + D-Fructose <=> ADP + D-Fructose 6-phosphate (R00760, EC 2.7.1.4). Catalysed by fructokinase: POR16_11565.
* D-Fructose 1-phosphate <=> Glycerone phosphate. D-Fructose 1-phosphate <=> Glycerone phosphate + D-Glyceraldehyde (R02568, EC 4.1.2.13). Catalysed by fructose-bisphosphate aldolase, class II: fba.
* D-Fructose 1-phosphate <=> D-Fructose 1,6-bisphosphate. ATP + D-Fructose 1-phosphate <=> ADP + D-Fructose 1,6-bisphosphate (R13203, EC 2.7.1.56). Catalysed by 1-phosphofructokinase: pfkB (POR16_20065).
* D-Fructose <=> D-Fructose 1-phosphate. Protein N(pi)-phospho-L-histidine + D-Fructose <=> Protein histidine + D-Fructose 1-phosphate (R03232, EC 2.7.1.202). Catalysed by fructose PTS system EIIBC or EIIC component: POR16_20060.
* alpha-D-Glucose <=> beta-D-Glucose (R01602, EC 5.1.3.3). Catalysed by aldose 1-epimerase: POR16_11210, POR16_19700.
* beta-D-Glucose <=> beta-D-Glucose 6-phosphate. ATP + beta-D-Glucose <=> ADP + beta-D-Glucose 6-phosphate (R01600, EC 2.7.1.2). Catalysed by glucokinase: POR16_18710.
* CTP <=> CMP. CTP + H2O <=> CMP + Diphosphate (R00515, EC 3.6.1.9, 3.6.1.-). Catalysed by nucleoside triphosphate diphosphatase: mazG; nucleoside triphosphate pyrophosphatase: POR16_04560.
* CMP <=> Cytosine. CMP + H2O <=> Cytosine + D-Ribose 5-phosphate (R00510, EC 3.2.2.10). Catalysed by pyrimidine/purine-5'-nucleotide nucleosidase: POR16_07805.
* CMP <=> Cytidine. CMP + H2O <=> Cytidine + Orthophosphate (R00511, EC 3.1.3.5). Catalysed by 5'-nucleotidase: POR16_09495; 5'/3'-nucleotidase: surE.
* Uracil <=> Cytosine. Cytosine + H2O <=> Uracil + Ammonia (R00974, EC 3.5.4.1). Catalysed by cytosine/creatinine deaminase: POR16_06420.
* Cytidine <=> Cytosine. Cytidine + Orthophosphate <=> Cytosine + alpha-D-Ribose 1-phosphate (R02296, EC 2.4.2.2). Catalysed by purine/pyrimidine-nucleoside phosphorylase: POR16_08305.
* CDP <=> CMP. ATP + CMP <=> ADP + CDP (R00512, EC 2.7.4.25). Catalysed by CMP/dCMP kinase: POR16_07070.
* dCTP <=> dUTP. dCTP + H2O <=> dUTP + Ammonia (R02325, EC 3.5.4.13). Catalysed by dCTP deaminase: POR16_05915.
* dUDP <=> dUMP. ATP + dUMP <=> ADP + dUDP (R02098, EC 2.7.4.9). Catalysed by dTMP kinase: POR16_16510.
* L-Serine <=> Dehydroalanine. L-Serine <=> Dehydroalanine + H2O (R00590, EC 4.3.1.17). Catalysed by L-serine dehydratase: POR16_07685.
